Peptidoglycan biosynthesis in Anaerotruncus colihominis DSM 17241
Subsystem of . (ModelSEED/MicrobiomeNotebooks), a genome-scale metabolic model of Anaerotruncus colihominis DSM 17241. It holds 7 reactions and 5 genes.
The model file names no subsystems; reactions are grouped by the subsystem or pathway that their identifiers have in BiGG, VMH, KEGG or MetaCyc, so a group may be only a fragment of its pathway.

1. UDP-N-acetylmuramoyl-L-alanyl-D-glutamyl-L-lysine:alanyl-D-alanine, EC 6.3.2.10
   ATP + Ala-Ala + UDP-N-acetylmuramoyl-L-alanyl-gamma-D-glutamyl-L-lysine → ADP + Phosphate + H+ + UDPMurAc(oyl-L-Ala-D-gamma-Glu-L-Lys-D-Ala-D-Ala)  (cytosol)
   Genes: NOEGFN_13060

2. UDPMurAc(oyl-L-Ala-D-gamma-Glu-L-Lys-D-Ala-D-Ala):undecaprenyl-phosphate phospho-N-acetylmuramoyl-pentapeptide-transferase, EC 2.7.8.13
   Undecaprenylphosphate + UDPMurAc(oyl-L-Ala-D-gamma-Glu-L-Lys-D-Ala-D-Ala) ⇌ UMP + MurAc(oyl-L-Ala-D-gamma-Glu-L-Lys-D-Ala-D-Ala)-diphospho- undecaprenol  (cytosol)
   Genes: NOEGFN_13055

3. UDP-N-acetylmuramoyl-L-alanyl-gamma-D-glutamyl-meso-2,6-diaminopimeloyl-D-alanyl-D-alanine:undecaprenyl-phosphate phospho-N-acetylmuramoyl-pentapeptide-transferase, EC 2.7.8.13
   Undecaprenylphosphate + UDP-N-acetylmuramoyl-L-alanyl-D-glutamyl-6-carboxy-L-lysyl-D-alanyl- D-alanine ⇌ UMP + Undecaprenyl-diphospho-N-acetylmuramoyl-L-alanyl-D-glutamyl-meso-2-6-diaminopimeloyl-D-alanyl-D-alanine  (cytosol)
   Genes: NOEGFN_13055

4. UDP-N-acetyl-D-glucosamine:undecaprenyl-diphospho-N-acetylmuramoyl-L-alanyl-gamma-D-glutamyl-meso-2,6-diaminopimeloyl-D-alanyl-D-alanine 4-beta-N-acetylglucosaminlytransferase, EC 2.4.1.227
   UDP-N-acetylglucosamine + Undecaprenyl-diphospho-N-acetylmuramoyl-L-alanyl-D-glutamyl-meso-2-6-diaminopimeloyl-D-alanyl-D-alanine ⇌ UDP + Undecaprenyl-diphospho-N-acetylmuramoyl--N-acetylglucosamine-L-ala-D-glu-meso-2-6-diaminopimeloyl-D-ala-D-ala  (cytosol)
   Genes: NOEGFN_13045

5. UDP-N-acetyl-D-glucosamine:N-acetyl-alpha-D-muramyl(oyl-L-Ala-gamma-D-Glu-L-Lys-D-Ala-D-Ala)-diphosphoundecaprenol 4-beta-N-acetylglucosaminlytransferase, EC 2.4.1.227
   UDP-N-acetylglucosamine + MurAc(oyl-L-Ala-D-gamma-Glu-L-Lys-D-Ala-D-Ala)-diphospho- undecaprenol ⇌ UDP + Undecaprenyl-diphospho-N-acetylmuramoyl-(N-acetylglucosamine)-L-alanyl-gamma-D-glutamyl-L-lysyl-D-alanyl-D-alanine  (cytosol)
   Genes: NOEGFN_13045

6. Undecaprenyl-diphospho-N-acetylmuramoyl-(N-acetylglucosamine)-L-alanyl-gamma-D-glutamyl-L-lysyl-D-alanyl-D-alanine:ammonia ligase (ADP-forming), EC 6.3.5.-
   ATP + NH3 + Undecaprenyl-diphospho-N-acetylmuramoyl-(N-acetylglucosamine)-L-alanyl-gamma-D-glutamyl-L-lysyl-D-alanyl-D-alanine → ADP + Phosphate + H+ + Undecaprenyl-diphospho-N-acetylmuramoyl-(N-acetylglucosamine)-L-alanyl-D-isoglutaminyl-L-lysyl-D-alanyl-D-alanine  (cytosol)
   Genes: NOEGFN_03380

7. Undecaprenyl-diphosphate phosphohydrolase, EC 3.6.1.27
   H2O + Bactoprenyl diphosphate → Phosphate + 2 H+ + Undecaprenylphosphate  (cytosol)
   Genes: NOEGFN_02345

Genes: NOEGFN_13045, NOEGFN_13055, NOEGFN_03380, NOEGFN_13060, NOEGFN_02345